A KEGG organism pathway
Organism: Paracoccus versutus (Prokaryotes > Bacteria > Alphaproteobacteria > Paracoccus)
Projected from a reference pathway through KEGG orthologs, so not all of it need apply to this organism.

[Reaction sequence 1]
(1) ADP => dADP. dADP + Thioredoxin disulfide + H2O <=> Thioredoxin + ADP (R02017, EC 1.17.4.1). Catalysed by ribonucleoside-diphosphate reductase alpha chain: nrdE (E3U25_08030), E3U25_13965, E3U25_15135; ribonucleoside-diphosphate reductase beta chain: nrdF (E3U25_08035).
(2) dADP <=> dATP. ATP + dADP <=> ADP + dATP (R01137, EC 2.7.4.6). Catalysed by nucleoside-diphosphate kinase: E3U25_13605.
(3) New starting compound: GDP => dGDP. dGDP + Thioredoxin disulfide + H2O <=> GDP + Thioredoxin (R02019, EC 1.17.4.1). Catalysed by ribonucleoside-diphosphate reductase alpha chain: nrdE, E3U25_13965, E3U25_15135; ribonucleoside-diphosphate reductase beta chain: nrdF.
(4) dGDP <=> dGTP. ATP + dGDP <=> ADP + dGTP (R01857, EC 2.7.4.6). Catalysed by nucleoside-diphosphate kinase: E3U25_13605.
(5) New starting compound: CDP => dCDP. dCDP + Thioredoxin disulfide + H2O <=> Thioredoxin + CDP (R02024, EC 1.17.4.1). Catalysed by ribonucleoside-diphosphate reductase alpha chain: nrdE, E3U25_13965, E3U25_15135; ribonucleoside-diphosphate reductase beta chain: nrdF.
(6) dCDP <=> dCTP. ATP + dCDP <=> ADP + dCTP (R02326, EC 2.7.4.6). Catalysed by nucleoside-diphosphate kinase: E3U25_13605.
(7) New starting compound: UDP <=> dUDP. dUDP + Thioredoxin disulfide + H2O <=> Thioredoxin + UDP (R02018, EC 1.17.4.1). Catalysed by ribonucleoside-diphosphate reductase alpha chain: nrdE, E3U25_13965, E3U25_15135; ribonucleoside-diphosphate reductase beta chain: nrdF.
(8) dUDP <=> dUTP. ATP + dUDP <=> ADP + dUTP (R02331, EC 2.7.4.6). Catalysed by nucleoside-diphosphate kinase: E3U25_13605.

[Reaction sequence 2]
(1) UDP <=> dUDP. Reaction R02018 (nrdE, E3U25_13965, E3U25_15135, nrdF), as in step 7 of reaction sequence 1.
(2) dUDP <=> dUTP. Reaction R02331 (E3U25_13605), as in step 8 of reaction sequence 1.
(3) dUTP => dUMP. dUTP + H2O <=> dUMP + Diphosphate (R02100, EC 3.6.1.23). Catalysed by dUTP diphosphatase: E3U25_23720.
(4) dUMP => dTMP. 5,10-Methylenetetrahydrofolate + dUMP + NADPH + H+ <=> Tetrahydrofolate + dTMP + NADP+ (R06613, EC 2.1.1.148). Catalysed by thymidylate synthase (FAD): E3U25_10420.
(5) dTMP => dTDP. ATP + dTMP <=> ADP + dTDP (R02094, EC 2.7.4.9). Catalysed by dTMP kinase: tmk (E3U25_23345).
(6) dTDP <=> dTTP. ATP + dTDP <=> ADP + dTTP (R02093, EC 2.7.4.6). Catalysed by nucleoside-diphosphate kinase: E3U25_13605.

[Reaction sequence 3]
(1) IMP => Xanthosine 5'-phosphate. IMP + NAD+ + H2O <=> Xanthosine 5'-phosphate + NADH + H+ (R01130, EC 1.1.1.205). Catalysed by IMP dehydrogenase: guaB (E3U25_22460).
(2) Xanthosine 5'-phosphate => GMP. ATP + Xanthosine 5'-phosphate + Ammonia <=> AMP + Diphosphate + GMP (R01230, EC 6.3.5.2). Catalysed by GMP synthase (glutamine-hydrolysing): guaA (E3U25_09120), E3U25_14240. Alternatively: ATP + Xanthosine 5'-phosphate + L-Glutamine + H2O <=> AMP + Diphosphate + GMP + L-Glutamate (R01231, EC 6.3.5.2). Catalysed by GMP synthase (glutamine-hydrolysing): guaA, E3U25_14240.
(3) GMP <=> GDP. ATP + GMP <=> ADP + GDP (R00332, EC 2.7.4.8). Catalysed by guanylate kinase: E3U25_05235.
(4) GDP <=> GTP. ATP + GDP <=> ADP + GTP (R00330, EC 2.7.4.6). Catalysed by nucleoside-diphosphate kinase: E3U25_13605.

[Reaction sequence 4]
(1) UMP <=> UDP. ATP + UMP <=> ADP + UDP (R00158, EC 2.7.4.22). Catalysed by uridylate kinase: E3U25_07180.
(2) UDP <=> UTP. ATP + UDP <=> ADP + UTP (R00156, EC 2.7.4.6). Catalysed by nucleoside-diphosphate kinase: E3U25_13605.
(3) UTP => CTP. ATP + UTP + Ammonia <=> ADP + Orthophosphate + CTP (R00571, EC 6.3.4.2). Catalysed by CTP synthase: E3U25_09045. Alternatively: ATP + UTP + L-Glutamine + H2O <=> ADP + Orthophosphate + CTP + L-Glutamate (R00573, EC 6.3.4.2). Catalysed by CTP synthase: E3U25_09045.
(4) CTP <=> CDP. ATP + CDP <=> ADP + CTP (R00570, EC 2.7.4.6). Catalysed by nucleoside-diphosphate kinase: E3U25_13605.

[Reaction sequence 5 (genes listed for only part of it)]
(1) AMP => IMP. Reaction R00181. No gene is listed for this step.
(2) IMP => Inosine. IMP + H2O <=> Inosine + Orthophosphate (R01126, EC 3.1.3.5). Catalysed by 5'/3'-nucleotidase: surE (E3U25_20535); 5'-nucleotidase / UDP-sugar diphosphatase: E3U25_10170.
(3) From the substrate of step 1: AMP => Adenosine. AMP + H2O <=> Adenosine + Orthophosphate (R00183, EC 3.1.3.5). Catalysed by 5'/3'-nucleotidase: surE; 5'-nucleotidase / UDP-sugar diphosphatase: E3U25_10170.
(4) Adenosine => Inosine. Adenosine + H2O <=> Inosine + Ammonia (R01560, EC 3.5.4.4). Catalysed by adenosine deaminase: E3U25_22940; purine-nucleoside/S-methyl-5'-thioadenosine phosphorylase / adenosine deaminase: pgeF (E3U25_22990).
(5) Inosine <=> Hypoxanthine. Inosine + Orthophosphate <=> Hypoxanthine + alpha-D-Ribose 1-phosphate (R01863, EC 2.4.2.1). Catalysed by purine-nucleoside phosphorylase: E3U25_21975; purine-nucleoside/S-methyl-5'-thioadenosine phosphorylase / adenosine deaminase: pgeF.
(6) Hypoxanthine => Xanthine. Hypoxanthine + NAD+ + H2O <=> Xanthine + NADH + H+ (R01768, EC 1.17.1.4). Catalysed by xanthine dehydrogenase small subunit: xdhA (E3U25_05110); xanthine dehydrogenase large subunit: xdhB (E3U25_05105).
(7) Xanthine => Urate. Xanthine + NAD+ + H2O <=> Urate + NADH + H+ (R02103, EC 1.17.1.4). Catalysed by xanthine dehydrogenase small subunit: xdhA; xanthine dehydrogenase large subunit: xdhB.

[Reaction sequence 6]
(1) IMP => N6-(1,2-Dicarboxyethyl)-AMP. GTP + IMP + L-Aspartate <=> GDP + Orthophosphate + N6-(1,2-Dicarboxyethyl)-AMP (R01135, EC 6.3.4.4). Catalysed by adenylosuccinate synthase: E3U25_22570.
(2) N6-(1,2-Dicarboxyethyl)-AMP => AMP. N6-(1,2-Dicarboxyethyl)-AMP <=> Fumarate + AMP (R01083, EC 4.3.2.2). Catalysed by adenylosuccinate lyase: E3U25_09785.
(3) AMP <=> ADP. ATP + AMP <=> 2 ADP (R00127, EC 2.7.4.3). Catalysed by adenylate kinase: E3U25_16470.
(4) ADP <=> ATP. ATP + NDP <=> ADP + Nucleoside triphosphate (R00331, EC 2.7.4.6). Catalysed by nucleoside-diphosphate kinase: E3U25_13605.

[Reaction sequence 7]
(1) GMP => Guanosine. GMP + H2O <=> Guanosine + Orthophosphate (R01227, EC 3.1.3.5). Catalysed by 5'/3'-nucleotidase: surE; 5'-nucleotidase / UDP-sugar diphosphatase: E3U25_10170.
(2) Guanosine <=> Guanine. Guanosine + Orthophosphate <=> Guanine + alpha-D-Ribose 1-phosphate (R02147, EC 2.4.2.1). Catalysed by purine-nucleoside phosphorylase: E3U25_21975; purine-nucleoside/S-methyl-5'-thioadenosine phosphorylase / adenosine deaminase: pgeF.
(3) Guanine => Xanthine. Guanine + H2O <=> Xanthine + Ammonia (R01676, EC 3.5.4.3). Catalysed by guanine deaminase: guaD (E3U25_05095), E3U25_07955.
(4) Xanthine => Urate. Reaction R02103 (xdhA, xdhB), as in step 7 of reaction sequence 5.

[Further reactions]
* AMP => Adenine. AMP + H2O <=> Adenine + D-Ribose 5-phosphate (R00182, EC 3.2.2.4). Catalysed by AMP nucleosidase: E3U25_18500.
* Adenine <=> AMP. AMP + Diphosphate <=> Adenine + 5-Phospho-alpha-D-ribose 1-diphosphate (R00190, EC 2.4.2.7). Catalysed by adenine phosphoribosyltransferase: E3U25_15470.
* Adenine => Hypoxanthine. Adenine + H2O <=> Hypoxanthine + Ammonia (R01244, EC 3.5.4.2). Catalysed by adenine deaminase: ade (E3U25_10400).
* dGTP => Deoxyguanosine. dGTP + H2O <=> Deoxyguanosine + Triphosphate (R01856, EC 3.1.5.1). Catalysed by dGTPase: E3U25_09450.
* dGMP => Deoxyguanosine. dGMP + H2O <=> Deoxyguanosine + Orthophosphate (R01968, EC 3.1.3.5, 3.1.3.89). Catalysed by 5'/3'-nucleotidase: surE; 5'-nucleotidase: E3U25_20260; 5'-nucleotidase / UDP-sugar diphosphatase: E3U25_10170.
* Deoxyguanosine <=> Guanine. Deoxyguanosine + Orthophosphate <=> Guanine + 2-Deoxy-D-ribose 1-phosphate (R01969, EC 2.4.2.1). Catalysed by purine-nucleoside phosphorylase: E3U25_21975.
* Guanine => GMP. GMP + Diphosphate <=> Guanine + 5-Phospho-alpha-D-ribose 1-diphosphate (R01229, EC 2.4.2.22). Catalysed by xanthine phosphoribosyltransferase: E3U25_23415.
* dGMP <=> dGDP. ATP + dGMP <=> ADP + dGDP (R02090, EC 2.7.4.8). Catalysed by guanylate kinase: E3U25_05235.
* Uracil => UMP. UMP + Diphosphate <=> Uracil + 5-Phospho-alpha-D-ribose 1-diphosphate (R00966, EC 2.4.2.9). Catalysed by uracil phosphoribosyltransferase: E3U25_22945.
* UMP => Uridine. UMP + H2O <=> Uridine + Orthophosphate (R00963, EC 3.1.3.5). Catalysed by 5'/3'-nucleotidase: surE; 5'-nucleotidase / UDP-sugar diphosphatase: E3U25_10170.
* CMP => Cytidine. CMP + H2O <=> Cytidine + Orthophosphate (R00511, EC 3.1.3.5). Catalysed by 5'/3'-nucleotidase: surE; 5'-nucleotidase / UDP-sugar diphosphatase: E3U25_10170.
* CMP <=> CDP. ATP + CMP <=> ADP + CDP (R00512, EC 2.7.4.25). Catalysed by CMP/dCMP kinase: E3U25_08905.
* Cytidine => Uridine. Cytidine + H2O <=> Uridine + Ammonia (R01878, EC 3.5.4.5). Catalysed by cytidine deaminase: E3U25_22925.
* dUMP => dUDP. ATP + dUMP <=> ADP + dUDP (R02098, EC 2.7.4.9). Catalysed by dTMP kinase: tmk.
* dUMP => Deoxyuridine. dUMP + H2O <=> Deoxyuridine + Orthophosphate (R02102, EC 3.1.3.5, 3.1.3.89). Catalysed by 5'/3'-nucleotidase: surE; 5'-nucleotidase: E3U25_20260; 5'-nucleotidase / UDP-sugar diphosphatase: E3U25_10170.
* Deoxyuridine => dUMP. ATP + Deoxyuridine <=> ADP + dUMP (R02099, EC 2.7.1.21). Catalysed by thymidine kinase: E3U25_13615.
* dCMP => Deoxycytidine. dCMP + H2O <=> Deoxycytidine + Orthophosphate (R01664, EC 3.1.3.5, 3.1.3.89). Catalysed by 5'/3'-nucleotidase: surE; 5'-nucleotidase: E3U25_20260; 5'-nucleotidase / UDP-sugar diphosphatase: E3U25_10170.
* dCMP <=> dCDP. ATP + dCMP <=> ADP + dCDP (R01665, EC 2.7.4.25). Catalysed by CMP/dCMP kinase: E3U25_08905.
* Deoxycytidine => Deoxyuridine. Deoxycytidine + H2O <=> Deoxyuridine + Ammonia (R02485, EC 3.5.4.5). Catalysed by cytidine deaminase: E3U25_22925.
* dCTP => dUTP. dCTP + H2O <=> dUTP + Ammonia (R02325, EC 3.5.4.13). Catalysed by dCTP deaminase: E3U25_04625.
* dTMP => Thymidine. dTMP + H2O <=> Thymidine + Orthophosphate (R01569, EC 3.1.3.5, 3.1.3.89). Catalysed by 5'/3'-nucleotidase: surE; 5'-nucleotidase: E3U25_20260; 5'-nucleotidase / UDP-sugar diphosphatase: E3U25_10170.
* Thymidine => dTMP. ATP + Thymidine <=> ADP + dTMP (R01567, EC 2.7.1.21). Catalysed by thymidine kinase: E3U25_13615.
* Thymidine <=> Thymine. Thymidine + Orthophosphate <=> Thymine + 2-Deoxy-D-ribose 1-phosphate (R01570, EC 2.4.2.4). Catalysed by thymidine phosphorylase: E3U25_22930.
* dTTP => dTMP. dTTP + H2O <=> dTMP + Diphosphate (R11323, EC 3.6.1.9). Catalysed by nucleoside triphosphate diphosphatase: mazG (E3U25_14165).
* Adenosine <=> Adenine. Adenosine + Orthophosphate <=> Adenine + alpha-D-Ribose 1-phosphate (R01561, EC 2.4.2.1). Catalysed by purine-nucleoside phosphorylase: E3U25_21975; purine-nucleoside/S-methyl-5'-thioadenosine phosphorylase / adenosine deaminase: pgeF.
* Xanthine => Xanthosine 5'-phosphate. Xanthosine 5'-phosphate + Diphosphate <=> Xanthine + 5-Phospho-alpha-D-ribose 1-diphosphate (R02142, EC 2.4.2.22). Catalysed by xanthine phosphoribosyltransferase: E3U25_23415.
* Xanthosine 5'-phosphate => Xanthosine. Xanthosine 5'-phosphate + H2O <=> Xanthosine + Orthophosphate (R02719, EC 3.1.3.5). Catalysed by 5'/3'-nucleotidase: surE; 5'-nucleotidase / UDP-sugar diphosphatase: E3U25_10170.
* Xanthosine <=> Xanthine. Xanthosine + Orthophosphate <=> Xanthine + alpha-D-Ribose 1-phosphate (R02297, EC 2.4.2.1). Catalysed by purine-nucleoside phosphorylase: E3U25_21975.
* ATP => AMP. ATP + H2O <=> AMP + Diphosphate (R00087, EC 3.6.1.9). Catalysed by nucleoside triphosphate diphosphatase: mazG.
* ATP => dATP. ATP + Formate <=> dATP + CO2 + H2O (R11634, EC 1.1.98.6). Catalysed by ribonucleoside-triphosphate reductase (formate): E3U25_03335, E3U25_24335.
* GTP => GMP. GTP + H2O <=> GMP + Diphosphate (R00426, EC 3.6.1.9). Catalysed by nucleoside triphosphate diphosphatase: mazG.
* GTP => dGTP. GTP + Formate <=> dGTP + CO2 + H2O (R11633, EC 1.1.98.6). Catalysed by ribonucleoside-triphosphate reductase (formate): E3U25_03335, E3U25_24335.
* UTP => UMP. UTP + H2O <=> UMP + Diphosphate (R00662, EC 3.6.1.9). Catalysed by nucleoside triphosphate diphosphatase: mazG.
* UTP => dUTP. UTP + Formate <=> dUTP + CO2 + H2O (R11635, EC 1.1.98.6). Catalysed by ribonucleoside-triphosphate reductase (formate): E3U25_03335, E3U25_24335.
* CTP => CMP. CTP + H2O <=> CMP + Diphosphate (R00515, EC 3.6.1.9). Catalysed by nucleoside triphosphate diphosphatase: mazG.
* CTP => dCTP. CTP + Formate <=> dCTP + CO2 + H2O (R11636, EC 1.1.98.6). Catalysed by ribonucleoside-triphosphate reductase (formate): E3U25_03335, E3U25_24335.
* XTP => Xanthosine 5'-phosphate. XTP + H2O <=> Xanthosine 5'-phosphate + Diphosphate (R02720, EC 3.6.1.66). Catalysed by XTP/dITP diphosphohydrolase: rdgB (E3U25_19955).
* dIDP <=> dITP. ATP + dIDP <=> ADP + dITP (R03530, EC 2.7.4.6). Catalysed by nucleoside-diphosphate kinase: E3U25_13605.
* dITP => 2'-Deoxyinosine 5'-phosphate. dITP + H2O <=> 2'-Deoxyinosine 5'-phosphate + Diphosphate (R03531, EC 3.6.1.66). Catalysed by XTP/dITP diphosphohydrolase: rdgB.
* 2'-Deoxyinosine 5'-phosphate => Deoxyinosine. 2'-Deoxyinosine 5'-phosphate + H2O <=> Deoxyinosine + Orthophosphate (R12958, EC 3.1.3.5, 3.1.3.89). Catalysed by 5'/3'-nucleotidase: surE; 5'-nucleotidase: E3U25_20260; 5'-nucleotidase / UDP-sugar diphosphatase: E3U25_10170.
* Deoxyinosine <=> Hypoxanthine. Deoxyinosine + Orthophosphate <=> Hypoxanthine + 2-Deoxy-D-ribose 1-phosphate (R02748, EC 2.4.2.1). Catalysed by purine-nucleoside phosphorylase: E3U25_21975.
* IDP <=> ITP. ATP + IDP <=> ADP + ITP (R00722, EC 2.7.4.6). Catalysed by nucleoside-diphosphate kinase: E3U25_13605.
* dAMP <=> dADP. ATP + dAMP <=> ADP + dADP (R01547, EC 2.7.4.3). Catalysed by adenylate kinase: E3U25_16470.
* dAMP => Deoxyadenosine. dAMP + H2O <=> Deoxyadenosine + Orthophosphate (R02088, EC 3.1.3.5, 3.1.3.89). Catalysed by 5'/3'-nucleotidase: surE; 5'-nucleotidase: E3U25_20260; 5'-nucleotidase / UDP-sugar diphosphatase: E3U25_10170.
* Deoxyadenosine => Deoxyinosine. Deoxyadenosine + H2O <=> Deoxyinosine + Ammonia (R02556, EC 3.5.4.4). Catalysed by adenosine deaminase: E3U25_22940.
* Deoxyadenosine <=> Adenine. Deoxyadenosine + Orthophosphate <=> Adenine + 2-Deoxy-D-ribose 1-phosphate (R02557, EC 2.4.2.1). Catalysed by purine-nucleoside phosphorylase: E3U25_21975.

This pathway is Nucleotide metabolism - Paracoccus versutus.
KEGG pathway pver01232
Class: Pathway map

[Modules complete in this genome]
* Adenine ribonucleotide biosynthesis, IMP => ADP,ATP (M00049)
* Guanine ribonucleotide biosynthesis, IMP => GDP,GTP (M00050)
* Pyrimidine ribonucleotide biosynthesis, UMP => UDP/UTP,CDP/CTP (M00052)
* Deoxyribonucleotide biosynthesis, ADP/GDP/CDP/UDP => dATP/dGTP/dCTP/dUTP (M00053)
* Pyrimidine deoxyribonucleotide biosynthesis, UDP => dTTP (M00938)
* Guanine ribonucleotide degradation, GMP => Urate (M00959)
* Adenine ribonucleotide degradation, AMP => Urate (M00958)
